Cardiolipin Biosynthesis CL(i-14:0/i-12:0/18:2(9Z,11Z)/i-22:0) (SMP0061663, PW062615)

Organism: Homo sapiens
Category: Disease

Description
Cardiolipin (CL) is an important component of the inner mitochondrial membrane where it constitutes about 20% of the total lipid composition. It is essential for the optimal function of numerous enzymes that are involved in mitochondrial energy metabolism. (Wikipedia) Cardiolipin biosynthesis occurs mainly in the mitochondria, but there also exists an alternative synthesis route for CDP-diacylglycerol that takes place in the endoplasmic reticulum. This second route may supplement this pathway. All membrane-localized enzymes are coloured dark green in the image. First, dihydroxyacetone phosphate (or glycerone phosphate) from glycolysis is used by the cytosolic enzyme glycerol-3-phosphate dehydrogenase [NAD(+)] to synthesize sn-glycerol 3-phosphate. Second, the mitochondrial outer membrane enzyme glycerol-3-phosphate acyltransferase esterifies an acyl-group to the sn-1 position of sn-glycerol 3-phosphate to form 1-acyl-sn-glycerol 3-phosphate (lysophosphatidic acid or LPA). Third, the enzyme 1-acyl-sn-glycerol-3-phosphate acyltransferase converts LPA into phosphatidic acid (PA or 1,2-diacyl-sn-glycerol 3-phosphate) by esterifying an acyl-group to the sn-2 position of the glycerol backbone. PA is then transferred to the inner mitochondrial membrane to continue cardiolipin synthesis. Fourth, magnesium-dependent phosphatidate cytidylyltransferase catalyzes the conversion of PA into CDP-diacylglycerol. Fifth, CDP-diacylglycerol--glycerol-3-phosphate 3-phosphatidyltransferase synthesizes phosphatidylglycerophosphate (PGP). Sixth, phosphatidylglycerophosphatase and protein-tyrosine phosphatase dephosphorylates PGP to form phosphatidylglycerol (PG). Last, cardiolipin synthase catalyzes the synthesis of cardiolipin by transferring a phosphatidyl group from a second CDP-diacylglycerol to PG. It requires a divalent metal cation cofactor. Newly synthesized cardiolipins undergo remodeling, a process carried out by the enzyme tafazzin. A mutated tafazzin gene disrupts this post-synthetic remodeling and causes Barth syndrome (BTHS), an X-linked human disease (PMID: 16973164). BTHS patients seem to lack acyl specificity and consequently, many potential cardiolipin species can exist (PMID: 16226238).

Proteins
Phosphatidate cytidylyltransferase 2 (CDS2, O95674); Cardiolipin synthase (CRLS1, Q9UJA2); CDP-diacylglycerol--glycerol-3-phosphate 3-phosphatidyltransferase, mitochondrial (PGS1, Q32NB8); Glycerol-3-phosphate acyltransferase 1, mitochondrial (GPAM, Q9HCL2); Glycerol-3-phosphate dehydrogenase [NAD(+)], cytoplasmic (GPD1, P21695); Phosphatidylglycerophosphatase and protein-tyrosine phosphatase 1 (PTPMT1, Q8WUK0); 1-acyl-sn-glycerol-3-phosphate acyltransferase epsilon (AGPAT5, Q9NUQ2)

Metabolites
CDP-DG(18:2(9Z,11Z)/i-22:0); CDP-DG(i-14:0/i-12:0); CL(i-14:0/i-12:0/18:2(9Z,11Z)/i-22:0); Coenzyme A; Cytidine monophosphate; Cytidine triphosphate; Dihydroxyacetone phosphate; Glycerol 3-phosphate; Hydrogen Ion; Isododecanoyl-CoA; Isotetradecanoyl-CoA; LPA(i-14:0/0:0); NAD; NADH; PA(i-14:0/i-12:0); PG(i-14:0/i-12:0); PGP(i-14:0/i-12:0); Phosphate; Pyrophosphate; Water

Reactions
1. NADH + Dihydroxyacetone phosphate + Hydrogen Ion => NAD + Glycerol 3-phosphate; enzyme: Glycerol-3-phosphate dehydrogenase [NAD(+)], cytoplasmic (GPD1)
2. Isotetradecanoyl-CoA + Glycerol 3-phosphate => Coenzyme A + LPA(i-14:0/0:0); enzyme: Glycerol-3-phosphate acyltransferase 1, mitochondrial (GPAM)
3. LPA(i-14:0/0:0) + Isododecanoyl-CoA => Coenzyme A + PA(i-14:0/i-12:0); enzyme: 1-acyl-sn-glycerol-3-phosphate acyltransferase epsilon (AGPAT5)
4. PA(i-14:0/i-12:0) + Cytidine triphosphate => CDP-DG(i-14:0/i-12:0) + Pyrophosphate; enzyme: Phosphatidate cytidylyltransferase 2 (CDS2); EC 2.7.7.41
5. CDP-DG(i-14:0/i-12:0) + Glycerol 3-phosphate => Cytidine monophosphate + PGP(i-14:0/i-12:0); enzyme: CDP-diacylglycerol--glycerol-3-phosphate 3-phosphatidyltransferase, mitochondrial (PGS1); EC 2.7.8.5
6. Water + PGP(i-14:0/i-12:0) => PG(i-14:0/i-12:0) + Phosphate; enzyme: Phosphatidylglycerophosphatase and protein-tyrosine phosphatase 1 (PTPMT1)
7. PG(i-14:0/i-12:0) + CDP-DG(18:2(9Z,11Z)/i-22:0) => Cytidine monophosphate + CL(i-14:0/i-12:0/18:2(9Z,11Z)/i-22:0); enzyme: Cardiolipin synthase (CRLS1)

Linked pathways
Glycolysis via Dihydroxyacetone phosphate

References
PMID 16678169, PMID 21173190, PMID 22409430, PMID 18238778, PMID 16460752, PMID 24549054, PMID 7772607, PMID 14702039, PMID 17974005